model1 (xw685813-arch/ecixeh674): Glyoxylate and dicarboxylate metabolism
Organism: an organism or community that the file does not name
3 reactions and 7 genes.
The model file names no subsystems; reactions are grouped by the subsystem or pathway that their identifiers have in BiGG, VMH, KEGG or MetaCyc, so a group may be only a fragment of its pathway.

1. (R,R)-tartrate hydro-lyase (oxaloacetate-forming) (rxn00245_c0), EC 4.2.1.32
   Tartrate -> H2O + Oxaloacetate  (cytosol)
   Genes: yuan-3zusi.CDS.2034 or yuan-3zusi.CDS.2035

2. aldehyde dehydrogenase (glyoxylate, NAD) (rxn05734_c0)
   H2O + NAD + Glyoxalate <-> NADH + 2 H+ + Oxalate  (cytosol)
   Genes: yuan-3zusi.CDS.2281 and yuan-3zusi.CDS.2221

3. 2-Phosphoglycolate phosphohydrolase (rxn00980_c0), EC 3.1.3.18
   H2O + 2-Phosphoglycolate -> Phosphate + Glycolate  (cytosol)
   Genes: yuan-3zusi.CDS.1616 and yuan-3zusi.CDS.3008 and yuan-3zusi.CDS.1922

Genes: yuan-3zusi.CDS.2034, yuan-3zusi.CDS.2035, yuan-3zusi.CDS.2281, yuan-3zusi.CDS.2221, yuan-3zusi.CDS.1616, yuan-3zusi.CDS.3008, yuan-3zusi.CDS.1922